Citrate cycle (TCA cycle) - Pseudomonas sp. ML2-2023-6
KEGG pathway psmz00020
Organism: Pseudomonas sp. ML2-2023-6 (Prokaryotes > Bacteria > other Gammaproteobacteria > Pseudomonas)
Projected from a reference pathway through KEGG orthologs, so not all of it need apply to this organism.
Only part of this genome's gene assignments is listed here.
Class: Metabolism > Carbohydrate metabolism

Citrate cycle, second carbon oxidation, 2-oxoglutarate => oxaloacetate (module M00011, complete in this genome)
1. 2-Oxoglutarate + Enzyme N6-(lipoyl)lysine => [Dihydrolipoyllysine-residue succinyltransferase] S-succinyldihydrolipoyllysine. Reaction R00621 then R03316 or R01700.
2. [Dihydrolipoyllysine-residue succinyltransferase] S-succinyldihydrolipoyllysine <=> Succinyl-CoA + Enzyme N6-(dihydrolipoyl)lysine. Succinyl-CoA + Enzyme N6-(dihydrolipoyl)lysine <=> CoA + [Dihydrolipoyllysine-residue succinyltransferase] S-succinyldihydrolipoyllysine (R02570, EC 2.3.1.61). Catalysed by 2-oxoglutarate dehydrogenase E2 component (dihydrolipoamide succinyltransferase): odhB (V6L79_11275).
3. Enzyme N6-(dihydrolipoyl)lysine <=> Enzyme N6-(lipoyl)lysine. Enzyme N6-(dihydrolipoyl)lysine + NAD+ <=> Enzyme N6-(lipoyl)lysine + NADH + H+ (R07618, EC 1.8.1.4). Catalysed by dihydrolipoyl dehydrogenase: lpdA (V6L79_05890), lpdA (V6L79_11280), lpdA (V6L79_12430), lpdA (V6L79_18625).
4. Succinyl-CoA <=> Succinate. ATP + Succinate + CoA <=> ADP + Orthophosphate + Succinyl-CoA (R00405, EC 6.2.1.5). Catalysed by succinyl-CoA synthetase alpha subunit: sucD (V6L79_11290); succinyl-CoA synthetase beta subunit: sucC (V6L79_11285).
5. Succinate <=> Fumarate. Quinone + Succinate <=> Hydroquinone + Fumarate (R02164, EC 1.3.5.1). Catalysed by succinate dehydrogenase flavoprotein subunit: sdhA (V6L79_11260); succinate dehydrogenase cytochrome b subunit: sdhC (V6L79_09805), sdhC (V6L79_11250); succinate dehydrogenase membrane anchor subunit: sdhD (V6L79_11255).
6. Fumarate <=> (S)-Malate. (S)-Malate <=> Fumarate + H2O (R01082, EC 4.2.1.2). Catalysed by fumarate hydratase, class I: V6L79_21005.
7. (S)-Malate => Oxaloacetate. (S)-Malate + Quinone <=> Oxaloacetate + Hydroquinone (R00361, EC 1.1.5.4). Catalysed by malate dehydrogenase (quinone): mqo (V6L79_07100), mqo (V6L79_17690).

Citrate cycle, first carbon oxidation, oxaloacetate => 2-oxoglutarate (module M00010, complete in this genome)
1. Oxaloacetate + Acetyl-CoA <=> Citrate. Citrate + CoA <=> Acetyl-CoA + H2O + Oxaloacetate (R00351, EC 2.3.3.1, 2.3.3.5). Catalysed by citrate synthase: gltA (V6L79_11245); 2-methylcitrate synthase: prpC (V6L79_09335).
2. Citrate <=> Isocitrate. Citrate <=> cis-Aconitate + H2O (R01325, EC 4.2.1.3). Catalysed by aconitate hydratase 2 / 2-methylisocitrate dehydratase: acnB (V6L79_20565); aconitate hydratase A / 2-methylisocitrate dehydratase: acnA (V6L79_12000). Then: Isocitrate <=> cis-Aconitate + H2O (R01900, EC 4.2.1.3). Catalysed by aconitate hydratase 2 / 2-methylisocitrate dehydratase: acnB; aconitate hydratase A / 2-methylisocitrate dehydratase: acnA. Alternatively: Citrate <=> Isocitrate (R01324, EC 4.2.1.3). Catalysed by aconitate hydratase 2 / 2-methylisocitrate dehydratase: acnB; aconitate hydratase A / 2-methylisocitrate dehydratase: acnA.
3. Isocitrate => 2-Oxoglutarate. Reaction R01899 then R00268 or R00267 or R00709.

Further reactions
- Pyruvate + Thiamin diphosphate => 2-(alpha-Hydroxyethyl)thiamine diphosphate. Pyruvate + Thiamin diphosphate <=> 2-(alpha-Hydroxyethyl)thiamine diphosphate + CO2 (R00014, EC 1.2.4.1). Catalysed by pyruvate dehydrogenase E1 component: aceE (V6L79_01095).
- 2-(alpha-Hydroxyethyl)thiamine diphosphate + Enzyme N6-(lipoyl)lysine <=> [Dihydrolipoyllysine-residue acetyltransferase] S-acetyldihydrolipoyllysine + Thiamin diphosphate (R03270, EC 1.2.4.1). Catalysed by pyruvate dehydrogenase E1 component: aceE.
- Pyruvate => Oxaloacetate. ATP + Pyruvate + HCO3- <=> ADP + Orthophosphate + Oxaloacetate (R00344, EC 6.4.1.1). Catalysed by pyruvate carboxylase subunit B: oadA (V6L79_02750).

Modules complete in this genome
- Citrate cycle, first carbon oxidation, oxaloacetate => 2-oxoglutarate (M00010)
- Citrate cycle, second carbon oxidation, 2-oxoglutarate => oxaloacetate (M00011)
- Gluconeogenesis, oxaloacetate => fructose-6P (M00003)
- Methylcitrate cycle (M00982)
